EMBL GEMs Brevundimonas subvibrioides ATCC 15264: Purine and Pyrimidine Biosynthesis
Organism: Brevundimonas subvibrioides ATCC 15264
22 reactions and 20 genes.
The model file names no subsystems; reactions are grouped by the subsystem or pathway that their identifiers have in BiGG, VMH, KEGG or MetaCyc, so a group may be only a fragment of its pathway.

1. Adenylosuccinate synthase, EC 6.3.4.4
   L-Aspartate + GTP + IMP → N6-(1,2-Dicarboxyethyl)-AMP + GDP + 2 H+ + Phosphate  (cytosol)
   Genes: WP_083777584.1

2. Adenylsuccinate lyase, EC 4.3.2.2
   N6-(1,2-Dicarboxyethyl)-AMP ⇌ AMP + Fumarate  (cytosol)
   Genes: WP_013268734.1

3. Adenylosuccinate lyase, EC 4.3.2.2
   (S)-2-[5-Amino-1-(5-phospho-D-ribosyl)imidazole-4-carboxamido]succinate ⇌ 5-Amino-1-(5-Phospho-D-ribosyl)imidazole-4-carboxamide + Fumarate  (cytosol)
   Genes: WP_013268734.1

4. Phosphoribosylaminoimidazolecarboxamide formyltransferase, EC 2.1.2.3
   10-Formyltetrahydrofolate + 5-Amino-1-(5-Phospho-D-ribosyl)imidazole-4-carboxamide ⇌ 5-Formamido-1-(5-phospho-D-ribosyl)imidazole-4-carboxamide + 5,6,7,8-Tetrahydrofolate  (cytosol)
   Genes: WP_013267705.1

5. IMP cyclohydrolase, EC 3.5.4.10
   H2O + IMP ⇌ 5-Formamido-1-(5-phospho-D-ribosyl)imidazole-4-carboxamide  (cytosol)
   Genes: WP_013267705.1

6. Phosphoribosylglycinamide formyltransferase, EC 2.1.2.2
   10-Formyltetrahydrofolate + N1-(5-Phospho-D-ribosyl)glycinamide ⇌ N2-Formyl-N1-(5-phospho-D-ribosyl)glycinamide + H+ + 5,6,7,8-Tetrahydrofolate  (cytosol)
   Genes: WP_013269629.1

7. Phosphoribosylformylglycinamidine synthase, EC 6.3.5.3
   ATP + N2-Formyl-N1-(5-phospho-D-ribosyl)glycinamide + L-Glutamine + H2O → ADP + 2-(Formamido)-N1-(5-phospho-D-ribosyl)acetamidine + L-Glutamate + H+ + Phosphate  (cytosol)
   Genes: WP_013268719.1

8. Phosphoribosylaminoimidazole synthase, EC 6.3.3.1
   ATP + 2-(Formamido)-N1-(5-phospho-D-ribosyl)acetamidine → ADP + 5-amino-1-(5-phospho-D-ribosyl)imidazole + 2 H+ + Phosphate  (cytosol)
   Genes: WP_013269627.1

9. Phosphoribosylaminoimidazole carboxylase, EC 6.3.4.18
   5-amino-1-(5-phospho-D-ribosyl)imidazole + ATP + Bicarbonate → 5-phosphoribosyl-5-carboxyaminoimidazole + ADP + H+ + Phosphate  (cytosol)
   Genes: WP_013268747.1

10. Phosphoribosylaminoimidazole carboxylase (mutase rxn), EC 5.4.99.18
   5-amino-1-(5-phospho-D-ribosyl)imidazole-4-carboxylate ⇌ 5-phosphoribosyl-5-carboxyaminoimidazole  (cytosol)
   Genes: WP_013268746.1

11. Aspartate carbamoyltransferase, EC 2.1.3.2
   L-Aspartate + Carbamoyl phosphate → N-Carbamoyl-L-aspartate + H+ + Phosphate  (cytosol)
   Genes: WP_013269246.1

12. Dihydroorotase, EC 3.5.2.3
   (S)-Dihydroorotate + H2O ⇌ N-Carbamoyl-L-aspartate + H+  (cytosol)
   Genes: WP_013269245.1 or WP_013270433.1

13. CTP synthase (glutamine), EC 6.3.4.2
   ATP + L-Glutamine + H2O + UTP → ADP + CTP + L-Glutamate + 2 H+ + Phosphate  (cytosol)
   Genes: WP_013269546.1

14. Dihydoorotic acid dehydrogenase  irreversible, EC 1.3.99.11
   (S)-Dihydroorotate + O2 → Hydrogen peroxide + Orotate  (cytosol)

15. Orotate phosphoribosyltransferase, EC 2.4.2.10
   Orotidine 5'-phosphate + Diphosphate ⇌ Orotate + 5-Phospho-alpha-D-ribose 1-diphosphate  (cytosol)
   Genes: WP_013269376.1

16. Glutamine phosphoribosyldiphosphate amidotransferase, EC 2.4.2.14
   L-Glutamine + H2O + 5-Phospho-alpha-D-ribose 1-diphosphate → L-Glutamate + Diphosphate + 5-Phospho-beta-D-ribosylamine  (cytosol)
   Genes: WP_083777596.1

17. Phosphoribosylglycinamide synthase, EC 6.3.4.13
   ATP + Glycine + 5-Phospho-beta-D-ribosylamine ⇌ ADP + N1-(5-Phospho-D-ribosyl)glycinamide + H+ + Phosphate  (cytosol)
   Genes: WP_013269260.1 or WP_013269627.1

18. IMP dehydrogenase, EC 1.1.1.205
   H2O + IMP + NAD+ → H+ + NADH + Xanthosine 5'-phosphate  (cytosol)
   Genes: WP_013268311.1 or WP_013269047.1

19. GMP synthase, EC 6.3.5.2
   ATP + Ammonium + Xanthosine 5'-phosphate → AMP + GMP + 2 H+ + Diphosphate  (cytosol)
   Genes: WP_013269052.1

20. GMP synthase, EC 6.3.5.2
   ATP + L-Glutamine + H2O + Xanthosine 5'-phosphate → AMP + L-Glutamate + GMP + 2 H+ + Diphosphate  (cytosol)
   Genes: WP_013269052.1

21. Orotidine-5'-phosphate decarboxylase, EC 4.1.1.23
   H+ + Orotidine 5'-phosphate → CO2 + UMP  (cytosol)
   Genes: WP_013267927.1

22. Phosphoribosylaminoimidazolesuccinocarboxamide synthase, EC 6.3.2.6
   5-amino-1-(5-phospho-D-ribosyl)imidazole-4-carboxylate + L-Aspartate + ATP → (S)-2-[5-Amino-1-(5-phospho-D-ribosyl)imidazole-4-carboxamido]succinate + ADP + H+ + Phosphate  (cytosol)
   Genes: WP_041762193.1

Genes: WP_013268734.1, WP_083777584.1, WP_013267705.1, WP_013268747.1, WP_013268746.1, WP_013269246.1, WP_013269546.1, WP_013269245.1, WP_013270433.1, WP_013269629.1, WP_083777596.1, WP_013269052.1, WP_013268311.1, WP_013269047.1, WP_013267927.1, WP_013269376.1, WP_013269260.1, WP_013269627.1, WP_041762193.1, WP_013268719.1